Glutathione metabolism in an organism or community that the file does not name
Subsystem of iEcun (maureencarey/paradigm), a genome-scale metabolic model of an organism or community that the file does not name. It holds 3 reactions.
The model file names no subsystems; reactions are grouped by the subsystem or pathway that their identifiers have in BiGG, VMH, KEGG or MetaCyc, so a group may be only a fragment of its pathway.

1. Glutathione hydralase (periplasmic), EC 3.4.19.13
   Reduced glutathione + H2O => Cys Gly + L-Glutamate  (cytoplasm)
   Rhea 28808, 28810; KEGG R00494; MetaNetX MNXR100136

2. Glutathione peridoxase, EC 1.11.1.9
   2 Reduced glutathione + Hydrogen peroxide => Oxidized glutathione + 2 H2O  (cytoplasm)
   Rhea 16836, 16834; KEGG R00274; MetaNetX MNXR100446

3. Glutathione peroxidase, EC 1.11.1.9
   2 Reduced glutathione + Hydrogen peroxide => Oxidized glutathione + 2 H2O  (extracellular)
   Rhea 16836, 16834; KEGG R00274; MetaNetX MNXR100446